KBase model GCF_000243115.2: Valine, leucine and isoleucine biosynthesis
Organism: Niabella soli DSM 19437
8 reactions and 7 genes.
The model file names no subsystems; reactions are grouped by the subsystem or pathway that their identifiers have in BiGG, VMH, KEGG or MetaCyc, so a group may be only a fragment of its pathway.

reaction | equation | compartment | EC | gene rule | PMID
rxn00902_c0: acetyl-CoA:3-methyl-2-oxobutanoate C-acetyltransferase (thioester-hydrolysing, carboxymethyl-forming) | H2O + Acetyl-CoA + 3-Methyl-2-oxobutanoate => CoA + H+ + 2-Isopropylmalate | cytosol | 2.3.3.13, 4.1.3.12 | NIASO_RS18070 | -
rxn02789_c0: 2-Isopropylmalate hydro-lyase | 2-Isopropylmalate <=> H2O + 2-Isopropylmaleate | cytosol | 4.2.1.33 | NIASO_RS00635 or NIASO_RS00640 or (NIASO_RS00635 and NIASO_RS00640) | -
rxn02811_c0: 3-Isopropylmalate hydro-lyase | 3-Isopropylmalate <=> H2O + 2-Isopropylmaleate | cytosol | 4.2.1.33 | NIASO_RS00635 or NIASO_RS00640 or (NIASO_RS00635 and NIASO_RS00640) | -
rxn03436_c0: (S)-2-Aceto-2-hydroxybutanoate:NADP+ oxidoreductase (isomerizing) | 2-Aceto-2-hydroxybutanoate <=> (R)-3-Hydroxy-3-methyl-2-oxopentanoate | cytosol | 1.1.1.86, 5.4.99.3 | NIASO_RS18025 | -
rxn03435_c0: (R)-2,3-Dihydroxy-3-methylpentanoate:NADP+ oxidoreductase (isomerizing) | NADP + 2,3-Dihydroxy-3-methylvalerate <=> NADPH + H+ + (R)-3-Hydroxy-3-methyl-2-oxopentanoate | cytosol | 1.1.1.86 | NIASO_RS18025 | -
rxn03062_c0: 3-Isopropylmalate:NAD+ oxidoreductase | NAD + 3-Isopropylmalate <=> NADH + H+ + 2-isopropyl-3-oxosuccinate | cytosol | 1.1.1.85 | NIASO_RS18065 and NIASO_RS00620 | -
rxn03437_c0: (R)-2,3-Dihydroxy-3-methylpentanoate hydro-lyase | 2,3-Dihydroxy-3-methylvalerate => H2O + 3MOP | cytosol | 4.2.1.9 | NIASO_RS18060 | -
rxn03068_c0: (R)-2,3-Dihydroxy-3-methylbutanoate:NADP+ oxidoreductase (isomerizing) | NADP + 2,3-Dihydroxy-isovalerate <=> NADPH + H+ + 2-Oxo-3-hydroxyisovalerate | cytosol | 1.1.1.86 | NIASO_RS18025 | -